Drug metabolism in Helicobacter pylori 26695
Subsystem of bigg_iIT341-sbml3 (dengxiao01/model_contorl), a genome-scale metabolic model of Helicobacter pylori 26695. It holds 1 reaction.
The model file names no subsystems; reactions are grouped by the subsystem or pathway that their identifiers have in BiGG, VMH, KEGG or MetaCyc, so a group may be only a fragment of its pathway.

Boundary reactions, extracellular region, leaves the system: glycine.